Drug metabolism - other enzymes in Collinsella intestinalis (metagenomic species pangenome msp_0946)
Subsystem of Gut microbiome atlas model msp_0946, a genome-scale metabolic model of Collinsella intestinalis (metagenomic species pangenome msp_0946). It holds 10 reactions.
The model file names no subsystems; reactions are grouped by the subsystem or pathway that their identifiers have in BiGG, VMH, KEGG or MetaCyc, so a group may be only a fragment of its pathway.

1. 5'-deoxy-5-fluorocytidine aminohydrolase (rxn11749), EC 3.5.4.5
   NH3 + Doxifluridine => H2O + H+ + 5'-Deoxy-5-fluorocytidine  (cytosol)

2. 5'-deoxy-5-fluorouridine:phosphate deoxy-alpha-D-ribosyltransferase (rxn11750), EC 2.4.2.4
   Phosphate + H+ + Doxifluridine <=> 5-FU + 5-Deoxyribose-1-phosphate  (cytosol)

3. 5-fluorodeoxyuridine:phosphate deoxy-alpha-D-ribosyltransferase (rxn11758), EC 2.4.2.4
   deoxyribose-1-phosphate + 5-FU <=> Phosphate + H+ + Floxuridine  (cytosol)

4. 5-fluorouridine monophosphate:diphosphate (rxn11759), EC 2.4.2.10
   PRPP + 5-FU => PPi + 5-Fluorouridine monophosphate  (cytosol)

5. 6-thioinosine 5'-monophosphate:diphosphate (rxn11765), EC 2.4.2.8
   PRPP + Mercaptopurine <=> PPi + 6-Thioinosine 5'-monophosphate  (cytosol)

6. 6-thioinosine 5'-monophosphate:NAD+ oxidoreductase (rxn11768), EC 1.1.1.205
   H2O + NAD + 6-Thioinosine 5'-monophosphate <=> NADH + H+ + 6-Thioxanthine 5'-monophosphate  (cytosol)

7. 6-methylthiopurine 5'-monophosphate ribonucleotide:diphosphate (rxn11766), EC 2.4.2.8
   PRPP + 6-Methylmercaptopurine => PPi + 6-Methylthioinosine-5'-monophosphate  (cytosol)

8. 6-thioguanosine monophosphate:diphosphate (rxn11773), EC 2.4.2.8
   PRPP + Thioguanine <=> PPi + 6-Thioguanosine monophosphate  (cytosol)

9. 6-thioxanthine 5'-monophosphate:L-glutamine amido-ligase (rxn11772), EC 6.3.5.2
   PPi + AMP + L-Glutamate + H+ + 6-Thioguanosine monophosphate => H2O + ATP + L-Glutamine + 6-Thioxanthine 5'-monophosphate  (cytosol)

10. SN38 glucuronide glucuronosohydrolase (rxn11788), EC 3.2.1.31
   H2O + SN-38G => Glucuronate + SN-38  (cytosol)